Aminobenzoate degradation in Prevotella sp. CAG:1092 (metagenomic species pangenome msp_0598)
Subsystem of Gut microbiome atlas model msp_0598, a genome-scale metabolic model of Prevotella sp. CAG:1092 (metagenomic species pangenome msp_0598). It holds 3 reactions.
The model file names no subsystems; reactions are grouped by the subsystem or pathway that their identifiers have in BiGG, VMH, KEGG or MetaCyc, so a group may be only a fragment of its pathway.

- 2 NADH + O2 + 2 H+ + Anthranilyl-CoA → H2O + 2 NAD + 2-Amino-5-oxo-cyclohex-1-enecarboxy-CoA in the cytosol. anthranilyl-CoA,NADH:oxygen oxidoreductase (de-aromatizing) (EC 1.14.13.40), no gene assigned.
- 2 NADPH + O2 + 2 H+ + Anthranilyl-CoA → H2O + 2 NADP + 2-Amino-5-oxo-cyclohex-1-enecarboxy-CoA in the cytosol. anthranilyl-CoA,NADH:oxygen oxidoreductase (de-aromatizing) (EC 1.14.13.40), no gene assigned.
- 2 H2O + Cyanobenzene ⇌ NH3 + Benzoate in the cytosol. Nitrile aminohydrolase (EC 3.5.5.1), no gene assigned.